# De Novo Triacylglycerol Biosynthesis TG(16:1(9Z)/20:2(11Z,14Z)/22:0) (SMP0089696, PW090716)

Organism: Rattus norvegicus
Category: Metabolic

## Description
A triglyceride (TG, triacylglycerol, TAG, or triacylglyceride) is an ester derived from glycerol and three fatty acids. Triglycerides are the main constituents of body fat in humans and other animals, as well as vegetable fat. They are also present in the blood to enable the bidirectional transference of adipose fat and blood glucose from the liver, and are a major component of human skin oils (Wikipedia). De novo biosynthesis of triglycerides is also known as the phosphatidic acid pathway, and it is mainly associated with the liver and adipose tissue. All membrane-localized enzymes are coloured dark green in the image. First, dihydroxyacetone phosphate (or glycerone phosphate) from glycolysis is used by the cytosolic enzyme glycerol-3-phosphate dehydrogenase [NAD(+)] to synthesize sn-glycerol 3-phosphate. Second, the mitochondrial outer membrane enzyme glycerol-3-phosphate acyltransferase esterifies an acyl-group to the sn-1 position of sn-glycerol 3-phosphate to form 1-acyl-sn-glycerol 3-phosphate (lysophosphatidic acid or LPA). The next three steps are localized to the endoplasmic reticulum membrane. The enzyme 1-acyl-sn-glycerol-3-phosphate acyltransferase converts LPA into phosphatidic acid (1,2-diacyl-sn-glycerol 3-phosphate) by esterifying an acyl-group to the sn-2 position of the glycerol backbone. Next, magnesium-dependent phosphatidate phosphatase catalyzes the conversion of phosphatidic acid into diacylglycerol. Last, the enzyme diacylglycerol O-acyltransferase synthesizes triacylglycerol from diacylglycerol and a fatty acyl-CoA.

## Reactions
1. NADH + Dihydroxyacetone phosphate + Hydrogen Ion => NAD + Glycerol 3-phosphate; catalyst: Glycerol-3-phosphate dehydrogenase [NAD(+)], cytoplasmic (Gpd1l)
2. Palmitoleyl-CoA + Glycerol 3-phosphate => Coenzyme A + LPA(16:1(9Z)/0:0); catalyst: Glycerol-3-phosphate acyltransferase 2, mitochondrial (Gpat2)
3. Transport: LPA(16:1(9Z)/0:0) [Mitochondrial Outer Membrane] => LPA(16:1(9Z)/0:0) [Endoplasmic Reticulum Membrane]
4. LPA(16:1(9Z)/0:0) + Eicosadienoyl-CoA => Coenzyme A + PA(16:1(9Z)/20:2(11Z,14Z)); catalyst: 1-acylglycerol-3-phosphate O-acyltransferase 1
5. Water + PA(16:1(9Z)/20:2(11Z,14Z)) => DG(16:1(9Z)/20:2(11Z,14Z)/0:0) + Phosphate; catalyst: Lipin 2
6. DG(16:1(9Z)/20:2(11Z,14Z)/0:0) + Docosanoyl-CoA => Coenzyme A + TG(16:1(9Z)/20:2(11Z,14Z)/22:0); catalyst: Diacylglycerol O-acyltransferase (Dgat1)

## Linked pathways
Glycolysis via Dihydroxyacetone phosphate

## Proteins
Glycerol-3-phosphate dehydrogenase [NAD(+)] (Gpd1l, D3ZAP9); Glycerol-3-phosphate acyltransferase 2, mitochondrial (Gpat2, D3ZI76); 1-acylglycerol-3-phosphate O-acyltransferase 1; Lipin 2; Diacylglycerol O-acyltransferase 1 (Dgat1, Q9ERM3)

## Metabolites
Coenzyme A; DG(16:1(9Z)/20:2(11Z,14Z)/0:0); Dihydroxyacetone phosphate; Docosanoyl-CoA; Eicosadienoyl-CoA; Glycerol 3-phosphate; Hydrogen Ion; LPA(16:1(9Z)/0:0); NAD; NADH; PA(16:1(9Z)/20:2(11Z,14Z)); Palmitoleyl-CoA; Phosphate; TG(16:1(9Z)/20:2(11Z,14Z)/22:0); Water